One subsystem of Lactobacillus salivarius strain KLF003 (Tjmoutinho/Lactobacillus), a genome-scale metabolic model of Ligilactobacillus salivarius: 3 reactions and 2 genes.
The model file names no subsystems; reactions are grouped by the subsystem or pathway that their identifiers have in BiGG, VMH, KEGG or MetaCyc, so a group may be only a fragment of its pathway.

reaction | equation | compartment | EC | gene rule | PMID
1D-myo-Inositol 1-phosphate phosphohydrolase | H2O + Inositol 1-phosphate → Phosphate + L-Inositol | cytosol | 3.1.3.25 | 1624__SBML_DOTXSBML_DOT__peg_._1764 | -
1D-myo-Inositol 4-phosphate phosphohydrolase | H2O + Inositol 4-phosphate → Phosphate + L-Inositol | cytosol | 3.1.3.25 | 1624__SBML_DOTXSBML_DOT__peg_._1764 | -
2,4,6/3,5-Pentahydroxycyclohexanone hydro-lyase | 2-Inosose → H2O + DKDI | cytosol | 4.2.1.44 | 1624__SBML_DOTXSBML_DOT__peg_._149 | -

Subsystem: Inositol phosphate metabolism